525263.3 (emmamglass/ProbioticsAndWomensHealth): Pantothenate and CoA biosynthesis
Organism: Corynebacterium lipophiloflavum DSM 44291
14 reactions and 12 genes.
The model file names no subsystems; reactions are grouped by the subsystem or pathway that their identifiers have in BiGG, VMH, KEGG or MetaCyc, so a group may be only a fragment of its pathway.
Identifiers like csan:E3227_07315 are KEGG genes, often of other species, which seem to stand in for this genome's matching genes.

1. (R)-Pantoate:NADP+ 2-oxidoreductase, EC 1.1.1.169
   Pantoate + NADP ⇌ 2-Dehydropantoate + NADPH + H+  (cytosol)
   Genes: csan:E3227_07315

2. 3-CH3-2-OXOBUTANOATE-OH-CH3-XFER-RXN, EC 2.1.2.11
   H2O + 3-Methyl-2-oxobutanoate + 5-10-Methylenetetrahydrofolate ⇌ Tetrahydrofolate + 2-Dehydropantoate  (cytosol)
   Genes: csan:E3227_00845

3. CoA:apo-[acyl-carrier-protein] pantetheinephosphotransferase, EC 2.7.8.-, 2.7.8.7
   apo-ACP + CoA ⇌ Adenosine 3-5-bisphosphate + ACP  (cytosol)
   Genes: cgv:CGLAU_02720

4. Acetolactate Synthase, EC 2.2.1.6
   2 Pyruvate + H+ → CO2 + ALCTT  (cytosol)
   Genes: csan:E3227_10200 or csan:E3227_10205 or csan:E3227_00540

5. 2,3-Dihydroxy-3-Methylbutanoate:Nadp+ Oxidoreductase (Isomerizing), EC 1.1.1.86
   ALCTT + NADPH + H+ ⇌ 2,3-Dihydroxy-isovalerate + NADP  (cytosol)
   Genes: csan:E3227_10195

6. 2,3-Dihydroxy-3-methylbutanoate hydro-lyase, EC 4.2.1.9
   2,3-Dihydroxy-isovalerate → H2O + 3-Methyl-2-oxobutanoate  (cytosol)
   Genes: csan:E3227_10220

7. ATP:pantothenate 4'-phosphotransferase, EC 2.7.1.33, 2.7.1.34
   Pantetheine + ATP ⇌ Phosphopantetheine + ADP + H+  (cytosol)
   Genes: csan:E3227_11385

8. Pantetheine-Phosphate Adenylyltransferase, EC 2.7.7.3
   Phosphopantetheine + ATP → PPi + Dephospho-CoA  (cytosol)
   Genes: csan:E3227_09890

9. Dephospho-Coa Kinase, EC 2.7.1.24
   Dephospho-CoA + ATP → ADP + CoA + H+  (cytosol)
   Genes: csan:E3227_09810

10. ATP:pantothenate 4'-phosphotransferase, EC 2.7.1.33
   N-Pantothenoylcysteine + ATP ⇌ (R)-4'-Phosphopantothenoyl-L-cysteine + ADP + H+  (cytosol)
   Genes: csan:E3227_11385

11. N-[(R)-4'-Phosphopantothenoyl]-L-cysteine carboxy-lyase, EC 4.1.1.36
   (R)-4'-Phosphopantothenoyl-L-cysteine + H+ → CO2 + Phosphopantetheine  (cytosol)
   Genes: csan:E3227_08975

12. ATP:pantothenate 4-phosphotransferase
   H2O [cytosol] + ATP [cytosol] + PAN [extracellular] → ADP [cytosol] + Phosphate [cytosol] + H+ [cytosol] + PAN [cytosol]

13. ATP:pantothenate 4'-phosphotransferase, EC 2.7.1.33
   PAN + ATP ⇌ 4-phosphopantothenate + ADP + H+  (cytosol)
   Genes: csan:E3227_11385

14. (R)-4'-Phosphopantothenate:L-Cysteine Ligase, EC 6.3.2.5
   4-phosphopantothenate + CTP + L-Cysteine → PPi + CMP + 2 H+ + (R)-4'-Phosphopantothenoyl-L-cysteine  (cytosol)
   Genes: csan:E3227_08975

Genes: csan:E3227_07315, csan:E3227_00845, cgv:CGLAU_02720, csan:E3227_09810, csan:E3227_10195, csan:E3227_09890, csan:E3227_10200, csan:E3227_10205, csan:E3227_00540, csan:E3227_11385, csan:E3227_08975, csan:E3227_10220